One subsystem of KEGGMatrix (TheMEMOLab/SalmonMicrobialGenomeAtlas_SMGA), a genome-scale metabolic model of an organism or community that the file does not name: 40 reactions.
The model file names no subsystems; reactions are grouped by the subsystem or pathway that their identifiers have in BiGG, VMH, KEGG or MetaCyc, so a group may be only a fragment of its pathway.

1. Pyridoxamine:oxygen oxidoreductase (deaminating)
   H2O + O2 + Pyridoxamine <=> NH3 + h2o2 + pydx  (cytosol)

2. pyridoxal-5'-phosphate phosphohydrolase
   H2O + Pyridoxal 5'-phosphate <=> Phosphate + pydx  (cytosol)

3. ATP:pyridoxal 5'-phosphotransferase
   ATP C10H12N5O13P3 + pydx <=> ADP C10H12N5O10P2 + Pyridoxal 5'-phosphate  (cytosol)

4. Pyridoxamine-5'-phosphate:oxygen oxidoreductase (deaminating)
   H2O + O2 + Pyridoxamine 5'-phosphate <=> NH3 + h2o2 + Pyridoxal 5'-phosphate  (cytosol)

5. Pyridoxine 5-phosphate:oxygen oxidoreductase (deaminating)
   O2 + Pyridoxine 5'-phosphate <=> h2o2 + Pyridoxal 5'-phosphate  (cytosol)

6. Pyridoxamine-5'-phosphate:2-oxoglutarate aminotransferase
   pyr + Pyridoxamine 5'-phosphate <=> Pyridoxal 5'-phosphate + D-Alanine  (cytosol)

7. Pyridoxamine-5'-phosphate:2-oxoglutarate aminotransferase
   akg + Pyridoxamine 5'-phosphate <=> Pyridoxal 5'-phosphate + glu-D  (cytosol)

8. pyridoxamine:2-oxoglutarate aminotransferase
   akg + Pyridoxamine <=> pydx + glu-D  (cytosol)

9. Pyridoxal:NAD+ 4-oxidoreductase
   NAD+ + pydx <=> H+ + NADH + 4-Pyridoxolactone  (cytosol)

10. 4-Pyridoxolactone lactonohydrolase
   H2O + 4-Pyridoxolactone <=> 4-Pyridoxate  (cytosol)

11. Pyridoxal:oxygen 4-oxidoreductase
   H2O + O2 + pydx <=> h2o2 + 4-Pyridoxate  (cytosol)

12. rxn11565
   NAD+ + 4-Pyridoxate <=> H+ + NADH + 5-Formyl-3-hydroxy-2-methylpyridine-4-carboxylate  (cytosol)

13. rxn03118
   3-Hydroxy-2-methylpyridine-4,5-dicarboxylate <=> 5-Formyl-3-hydroxy-2-methylpyridine-4-carboxylate  (cytosol)

14. Pyridoxine:NADP+ 4-oxidoreductase
   NADP+ + Pyridoxine <=> H+ + NADPH + pydx  (cytosol)

15. Pyridoxine:oxygen oxidoreductase (deaminating)
   O2 + Pyridoxine <=> h2o2 + pydx  (cytosol)

16. Pyridoxamine:pyruvate aminotransferase
   pyr + Pyridoxamine <=> pydx + L-Alanine  (cytosol)

17. Pyridoxamine:oxaloacetate aminotransferase
   oaa + Pyridoxamine <=> pydx + asp-L  (cytosol)

18. rxn05144
   L-Glutamine + Glyceraldehyde3-phosphate + ru5p-D <=> glu-L + Pyridoxal 5'-phosphate  (cytosol)

19. O-Phospho-4-hydroxy-L-threonine:2-oxoglutarate aminotransferase
   akg + O-Phospho-4-hydroxy-L-threonine <=> glu-L + ohpb  (cytosol)

20. 4-phospho-D-erythronate:NAD+ 2-oxidoreductase
   NAD+ + 4per <=> H+ + NADH + ohpb  (cytosol)

21. D-erythrose 4-phosphate:NAD+ oxidoreductase
   H2O + NAD+ + e4p <=> H+ + NADH + 4per  (cytosol)

22. ATP:pyridoxal 5'-phosphotransferase
   ATP C10H12N5O13P3 + Pyridoxamine <=> ADP C10H12N5O10P2 + Pyridoxamine 5'-phosphate  (cytosol)

23. pyridoxamine-5'-phosphate phosphohydrolase
   Phosphate + Pyridoxamine <=> H2O + Pyridoxamine 5'-phosphate  (cytosol)

24. 3-Hydroxy-2-methylpyridine-4,5-dicarboxylate 4-carboxy-lyase
   3-Hydroxy-2-methylpyridine-4,5-dicarboxylate <=> CO2 + 3-Hydroxy-2-methylpyridine-5-carboxylate  (cytosol)

25. 3-hydroxy-2-methylpyridine-5-carboxylate,NADH:oxygen oxidoreductase
   O2 + H+ + NADH + 3-Hydroxy-2-methylpyridine-5-carboxylate <=> NAD+ + 2-(Acetamidomethylene)succinate  (cytosol)

26. 2-(Acetamidomethylene)succinate amidohydrolase (deaminating,
   2 H2O + 2-(Acetamidomethylene)succinate <=> CO2 + NH3 + ac + Succinic semialdehyde  (cytosol)

27. 2-(Hydroxymethyl)-3-(acetamidomethylene)succinate amidohydrolase
   2 H2O + 2-(Acetamidomethylene)-3-(hydroxymethyl)succinate <=> CO2 + NH3 + ac + 2-(Hydroxymethyl)-4-oxobutanoate  (cytosol)

28. 3-hydroxy-2-methylpyridine-5-carboxylate,NADPH:oxygen oxidoreductase
   O2 + H+ + NADPH + 3-Hydroxy-2-methylpyridine-5-carboxylate <=> NADP+ + 2-(Acetamidomethylene)succinate  (cytosol)

29. 5-pyridoxate,NADPH:oxygen oxidoreductase (decyclizing)
   O2 + H+ + NADPH + 5-Pyridoxate <=> NADP+ + 2-(Acetamidomethylene)-3-(hydroxymethyl)succinate  (cytosol)

30. rxn03149
   5-Pyridoxate <=> H2O + 5-Pyridoxolactone  (cytosol)

31. rxn06851
   A + Isopyridoxal <=> AH2 + 5-Pyridoxolactone  (cytosol)

32. O-Phospho-4-hydroxy-L-threonine phospho-lyase (adding water)
   H2O + O-Phospho-4-hydroxy-L-threonine <=> Phosphate + 4-Hydroxy-L-threonine  (cytosol)

33. rxn01400
   Pyridoxine <=> dxyl + 4-Hydroxy-L-threonine  (cytosol)

34. NAD-dependent threonine 4-phosphate dehydrogenase
   NAD+ + O-Phospho-4-hydroxy-L-threonine <=> H+ + NADH + 2-Amino-3-oxo-4-phosphonooxybutyrate  (cytosol)

35. rxn05116
   2-Amino-3-oxo-4-phosphonooxybutyrate <=> CO2 + 3-Amino-2-oxopropyl phosphate  (cytosol)

36. pyridoxine 5'-phosphate synthase
   1-deoxy-D-xylulose 5-phosphate + 3-Amino-2-oxopropyl phosphate <=> 2 H2O + Phosphate + Pyridoxine 5'-phosphate  (cytosol)

37. ATP:pyridoxal 5'-phosphotransferase
   ATP C10H12N5O13P3 + Pyridoxine <=> ADP C10H12N5O10P2 + Pyridoxine 5'-phosphate  (cytosol)

38. pyridoxine-5'-phosphate phosphohydrolase
   Phosphate + Pyridoxine <=> H2O + Pyridoxine 5'-phosphate  (cytosol)

39. rxn11664
   2-Oxobutanoate + Glycolaldehyde + Alanine <=> Pyridoxine  (cytosol)

40. Primary alcohol:(acceptor) oxidoreductase
   O2 + Pyridoxine <=> h2o2 + Isopyridoxal  (cytosol)

Subsystem: Vitamin B6 metabolism